Organism: Mus musculus
Category: Metabolic
Propagated by homology from PW037189

Reactions
1. NADH + Dihydroxyacetone phosphate + Hydrogen Ion => NAD + Glycerol 3-phosphate; enzyme: Glycerol-3-phosphate dehydrogenase [NAD(+)], cytoplasmic (Gpd1)
2. Docosanoyl-CoA + Glycerol 3-phosphate => Coenzyme A + LPA(22:0/0:0); enzyme: Glycerol-3-phosphate acyltransferase 1, mitochondrial (Gpam)
3. Transport: LPA(22:0/0:0) [Mitochondrial Outer Membrane] => LPA(22:0/0:0) [Endoplasmic Reticulum Membrane]
4. Docosanoyl-CoA + LPA(22:0/0:0) => Coenzyme A + PA(22:0/22:0); enzyme: 1-acyl-sn-glycerol-3-phosphate acyltransferase beta (Agpat2)
5. PA(22:0/22:0) + Water => DG(22:0/22:0/0:0) + Phosphate; enzyme: Phosphatidate phosphatase LPIN1 (Lpin1)
6. Anteisoheneicosanoyl-CoA + DG(22:0/22:0/0:0) => Coenzyme A + TG(22:0/22:0/a-21:0); enzyme: Diacylglycerol O-acyltransferase 1 (Dgat1)

Linked pathways
Glycolysis via Dihydroxyacetone phosphate

Proteins
Diacylglycerol O-acyltransferase 1 (Dgat1, Q9Z2A7); Glycerol-3-phosphate acyltransferase 1, mitochondrial (Gpam, Q61586); Phosphatidate phosphatase LPIN1 (Lpin1, Q91ZP3); 1-acyl-sn-glycerol-3-phosphate acyltransferase beta (Agpat2, Q8K3K7); Glycerol-3-phosphate dehydrogenase [NAD(+)], cytoplasmic (Gpd1, P13707)

Metabolites
Anteisoheneicosanoyl-CoA; Coenzyme A; DG(22:0/22:0/0:0); Dihydroxyacetone phosphate; Docosanoyl-CoA; Glycerol 3-phosphate; Hydrogen Ion; LPA(22:0/0:0); NAD; NADH; PA(22:0/22:0); Phosphate; TG(22:0/22:0/a-21:0); Water

Summary
A triglyceride (TG, triacylglycerol, TAG, or triacylglyceride) is an ester derived from glycerol and three fatty acids. Triglycerides are the main constituents of body fat in humans and other animals, as well as vegetable fat. They are also present in the blood to enable the bidirectional transference of adipose fat and blood glucose from the liver, and are a major component of human skin oils (Wikipedia). De novo biosynthesis of triglycerides is also known as the phosphatidic acid pathway, and it is mainly associated with the liver and adipose tissue. All membrane-localized enzymes are coloured dark green in the image. First, dihydroxyacetone phosphate (or glycerone phosphate) from glycolysis is used by the cytosolic enzyme glycerol-3-phosphate dehydrogenase [NAD(+)] to synthesize sn-glycerol 3-phosphate. Second, the mitochondrial outer membrane enzyme glycerol-3-phosphate acyltransferase esterifies an acyl-group to the sn-1 position of sn-glycerol 3-phosphate to form 1-acyl-sn-glycerol 3-phosphate (lysophosphatidic acid or LPA). The next three steps are localized to the endoplasmic reticulum membrane. The enzyme 1-acyl-sn-glycerol-3-phosphate acyltransferase converts LPA into phosphatidic acid (1,2-diacyl-sn-glycerol 3-phosphate) by esterifying an acyl-group to the sn-2 position of the glycerol backbone. Next, magnesium-dependent phosphatidate phosphatase catalyzes the conversion of phosphatidic acid into diacylglycerol. Last, the enzyme diacylglycerol O-acyltransferase synthesizes triacylglycerol from diacylglycerol and a fatty acyl-CoA.

References
PMID 8944226

Pathway: De Novo Triacylglycerol Biosynthesis TG(22:0/22:0/a-21:0) (SMP0102570, PW103610)